525371.3 (emmamglass/ProbioticsAndWomensHealth): One carbon pool by folate
Organism: Pseudoroseomonas cervicalis ATCC 49957
9 reactions and 12 genes.
The model file names no subsystems; reactions are grouped by the subsystem or pathway that their identifiers have in BiGG, VMH, KEGG or MetaCyc, so a group may be only a fragment of its pathway.
The model names genes by KEGG entries, such as ros:CTJ15_21480. These are probably homologs, not this organism's own genes.

1. RXN-6321, EC 2.1.2.10
   5-Formyltetrahydrofolate + H+ → 5-10-Methenyltetrahydrofolate + H2O  (cytosol)
   Genes: ros:CTJ15_21480 or age:AA314_08926

2. Methenyltetrahydrofolate Cyclohydrolase, EC 3.5.4.9
   H+ + 10-Formyltetrahydrofolate ⇌ H2O + 5-10-Methenyltetrahydrofolate  (cytosol)
   Genes: rgi:RGI145_01670

3. Methylenetetrahydrofolate Dehydrogenase (Nadp+), EC 1.5.1.5
   NADPH + 5-10-Methenyltetrahydrofolate ⇌ NADP + 5-10-Methylenetetrahydrofolate  (cytosol)
   Genes: rgi:RGI145_01670

4. 5-Methyltetrahydrofolate:Nad+ Oxidoreductase, EC 1.5.1.20
   NADH + H+ + 5-10-Methylenetetrahydrofolate ⇌ 5-Methyltetrahydrofolate + NAD  (cytosol)
   Genes: rmuc:FOB66_15090 or bbar:RHAL1_02630

5. 5,10-methylenetetrahydrofolate reductase (FADH)-(NADP), EC 1.5.1.20
   NADPH + H+ + 5-10-Methylenetetrahydrofolate ⇌ NADP + 5-Methyltetrahydrofolate  (cytosol)
   Genes: rmuc:FOB66_15090 or bbar:RHAL1_02630

6. N2-Formyl-N1-(5-phospho-D-ribosyl)glycinamide formyltransferase, EC 2.1.2.2
   2 H+ + Tetrahydrofolate + N-Formyl-GAR ⇌ H2O + 5-10-Methenyltetrahydrofolate + GAR  (cytosol)
   Genes: ros:CTJ15_12765

7. 5-Formyltetrahydrofolate Cyclo-Ligase, EC 6.3.3.2
   ATP + 5-Formyltetrahydrofolate → ADP + Phosphate + 5-10-Methenyltetrahydrofolate  (cytosol)
   Genes: rgi:RGI145_10800 or thef:E1B22_06155

8. 10-Formyltetrahydrofolate:L-methionyl-tRNA N-formyltransferase, EC 2.1.2.9
   10-Formyltetrahydrofolate + L-Methionyl-tRNA ⇌ Tetrahydrofolate + N-Formylmethionyl-tRNA + H+  (cytosol)
   Genes: thef:E1B22_08265 or tmr:Tmar_0918 or rgi:RGI145_07125

9. Formate--Tetrahydrofolate Ligase, EC 6.3.4.3
   ATP + Formate + Tetrahydrofolate ⇌ ADP + Phosphate + 10-Formyltetrahydrofolate  (cytosol)
   Genes: ros:CTJ15_13070